Clostridium difficile 630 (csbl/Jenior_CdifficileGENRE_2021): One carbon pool by folate
Organism: Clostridioides difficile 630
12 reactions and 8 genes.
The model file names no subsystems; reactions are grouped by the subsystem or pathway that their identifiers have in BiGG, VMH, KEGG or MetaCyc, so a group may be only a fragment of its pathway.

1. 5-methyltetrahydrofolate:NADP+ oxidoreductase, EC 1.5.1.20
   NADP + 5-Methyltetrahydrofolate <=> NADPH + H+ + 5-10-Methylenetetrahydrofolate  (cytosol)
   Genes: 272563.8.peg.759

2. 5,10-methylenetetrahydrofolate:NADP+ oxidoreductase, EC 1.5.1.5
   NADP + 5-10-Methylenetetrahydrofolate <=> NADPH + 5-10-Methenyltetrahydrofolate  (cytosol)
   Genes: 272563.8.peg.757 and 272563.8.peg.757

3. 5,10-Methenyltetrahydrofolate 5-hydrolase(decyclizing), EC 3.5.4.9
   H2O + 5-10-Methenyltetrahydrofolate <=> H+ + 10-Formyltetrahydrofolate  (cytosol)

4. 5-Formiminotetrahydrofolate ammonia-lyase (cyclizing), EC 4.3.1.4
   NH3 + 5-10-Methenyltetrahydrofolate => 2 H+ + 5-Formiminotetrahydrofolate  (cytosol)
   Genes: 272563.8.peg.756

5. N2-Formyl-N1-(5-phospho-D-ribosyl)glycinamide formyltransferase, EC 2.1.2.2
   2 H+ + Tetrahydrofolate + N-Formyl-GAR <=> H2O + 5-10-Methenyltetrahydrofolate + GAR  (cytosol)
   Genes: 272563.8.peg.240

6. S-Aminomethyldihydrolipoylprotein:(6S)-tetrahydrofolate aminomethyltransferase (ammonia-forming), EC 2.1.2.10
   H2O + 5-10-Methenyltetrahydrofolate <=> H+ + 5-Formyltetrahydrofolate  (cytosol)
   Genes: 272563.8.peg.240

7. 5-Formyltetrahydrofolate:L-glutamate N-formiminotransferase, EC 2.1.2.5
   L-Glutamate + 5-Formyltetrahydrofolate <=> H+ + Tetrahydrofolate + N-Formyl-L-glutamate  (cytosol)
   Genes: 272563.8.peg.2708

8. Formate:tetrahydrofolate ligase (ADP-forming), EC 6.3.4.3
   ATP + Formate + Tetrahydrofolate => ADP + Phosphate + 10-Formyltetrahydrofolate  (cytosol)
   Genes: 272563.8.peg.755

9. 5,6,7,8-Tetrahydrofolate:NADP+ oxidoreductase, EC 1.5.1.3
   NADP + Tetrahydrofolate <=> NADPH + H+ + Dihydrofolate  (cytosol)
   Genes: 272563.8.peg.2946

10. Dihydrofolate:NADP+ oxidoreductase, EC 1.5.1.3
   NADP + Dihydrofolate <=> NADPH + H+ + Folate  (cytosol)
   Genes: 272563.8.peg.2946

11. 5-Formyltetrahydrofolate cyclo-ligase (ADP-forming), EC 6.3.3.2
   ATP + 5-Formyltetrahydrofolate => ADP + Phosphate + 5-10-Methenyltetrahydrofolate  (cytosol)
   Genes: 272563.8.peg.3621

12. 5-methyltetrahydrofolate:NAD+ oxidoreductase, EC 1.5.1.20
   NAD + 5-Methyltetrahydrofolate <=> NADH + H+ + 5-10-Methylenetetrahydrofolate  (cytosol)
   Genes: 272563.8.peg.759

Genes: 272563.8.peg.759, 272563.8.peg.757, 272563.8.peg.2708, 272563.8.peg.756, 272563.8.peg.3621, 272563.8.peg.755, 272563.8.peg.240, 272563.8.peg.2946